Exchange and demand reactions in an organism or community that the file does not name
Subsystem of iCTH725 (maranasgroup/iCTH669), a genome-scale metabolic model of an organism or community that the file does not name. It holds 64 reactions.

Boundary reactions, extracellular space, closed by default: 1-propanol; 2 methyl 1 butanol e; Glucose 1 phosphate e; Cellotriose_e; Cellotetraose_e; Cellopentaose_e; Cellohexaose_e; Urea_e; H2S_e; L Alanine e; L Arginine e; L Asparagine e; L Aspartate e; L Cysteine e; L Glutamate e; L Glutamine e; L Histidine e; L Isoleucine e; L Leucine e; L Lysine e; L Methionine e; L Proline e; L Serine e; L Threonine e; L Tryptophan e; L Tyrosine e; Succinate_e; L Malate e; S S 2 3 Butanediol e; BDOH_e; 5 Oxoproline e; Isobutyl alcohol e; Fumarate_e; Xylitol_e; PAN_e; Glucose equivalents; L Fucose c; D Glucose c; Sorbitol_c; D Fructose c; Citrate_c.
Boundary reactions, cytosol, leaves the system: Tetrahydrofolate_c.
Boundary reactions, extracellular space, both ways: H plus e; NH3_e; H2O_e; Ca2 plus e; Mg_e; K plus e; Sulfate_e; Phosphate_e; iron ion (3+ charge); Na plus e.
Boundary reactions, cytosol, closed by default: S Adenosyl 4 methylthio 2 oxobutanoate c.
Boundary reactions, extracellular space, leaves the system: CO2_e; Glycine_e; L Phenylalanine e; L Valine e; Acetate_e; Formate_e; L Lactate e; H2_e; Pyruvate_e; Ethanol_e.
Boundary reactions, extracellular space, enters the system: CELB_e.